# Pyruvate metabolism - Thermus thermophilus HB8
KEGG pathway ttj00620
Organism: Thermus thermophilus HB8 (Prokaryotes > Bacteria > Deinococcota > Thermus)
Projected from a reference pathway through KEGG orthologs, so not all of it need apply to this organism.
Class: Metabolism > Carbohydrate metabolism

Pyruvate oxidation, pyruvate => acetyl-CoA (module M00307, complete in this genome)
1. Pyruvate + Thiamin diphosphate => 2-(alpha-Hydroxyethyl)thiamine diphosphate. Pyruvate + Thiamin diphosphate <=> 2-(alpha-Hydroxyethyl)thiamine diphosphate + CO2 (R00014, EC 1.2.4.1). Catalysed by pyruvate dehydrogenase E1 component subunit alpha: TTHA0939; pyruvate dehydrogenase E1 component subunit beta: TTHA0938; pyruvate dehydrogenase E1 component: TTHA0185.
2. 2-(alpha-Hydroxyethyl)thiamine diphosphate + Enzyme N6-(lipoyl)lysine <=> [Dihydrolipoyllysine-residue acetyltransferase] S-acetyldihydrolipoyllysine + Thiamin diphosphate (R03270, EC 1.2.4.1). Catalysed by pyruvate dehydrogenase E1 component subunit alpha: TTHA0939; pyruvate dehydrogenase E1 component subunit beta: TTHA0938; pyruvate dehydrogenase E1 component: TTHA0185.
3. [Dihydrolipoyllysine-residue acetyltransferase] S-acetyldihydrolipoyllysine <=> Acetyl-CoA + Enzyme N6-(dihydrolipoyl)lysine. Acetyl-CoA + Enzyme N6-(dihydrolipoyl)lysine <=> CoA + [Dihydrolipoyllysine-residue acetyltransferase] S-acetyldihydrolipoyllysine (R02569, EC 2.3.1.12). Catalysed by pyruvate dehydrogenase E2 component (dihydrolipoyllysine-residue acetyltransferase): TTHA0184.
- Alternative to steps 1-3: Pyruvate => Acetyl-CoA. Pyruvate + CoA + NAD+ <=> Acetyl-CoA + CO2 + NADH + H+ (R00209, EC 1.2.1.104). Catalysed by pyruvate dehydrogenase E1 component subunit alpha: TTHA0939; pyruvate dehydrogenase E1 component subunit beta: TTHA0938; pyruvate dehydrogenase E1 component: TTHA0185; dihydrolipoyl dehydrogenase: TTHA0287, TTHA0233; pyruvate dehydrogenase E2 component (dihydrolipoyllysine-residue acetyltransferase): TTHA0184. Alternatively: 2 Reduced ferredoxin + Acetyl-CoA + CO2 + 2 H+ <=> 2 Oxidized ferredoxin + Pyruvate + CoA (R01196, EC 1.2.7.11). Catalysed by 2-oxoglutarate/2-oxoacid ferredoxin oxidoreductase subunit alpha: TTHA1955; 2-oxoglutarate/2-oxoacid ferredoxin oxidoreductase subunit beta: TTHA1956.
4. Enzyme N6-(dihydrolipoyl)lysine <=> Enzyme N6-(lipoyl)lysine. Enzyme N6-(dihydrolipoyl)lysine + NAD+ <=> Enzyme N6-(lipoyl)lysine + NADH + H+ (R07618, EC 1.8.1.4). Catalysed by dihydrolipoyl dehydrogenase: TTHA0287, TTHA0233.

CAM (Crassulacean acid metabolism), dark (module M00168, complete in this genome)
1. Phosphoenolpyruvate + CO2 => Oxaloacetate. Orthophosphate + Oxaloacetate <=> H2O + Phosphoenolpyruvate + CO2 (R00345, EC 4.1.1.31). Catalysed by phosphoenolpyruvate carboxylase: TTHA0626.
2. Oxaloacetate <=> (S)-Malate. (S)-Malate + NAD+ <=> Oxaloacetate + NADH + H+ (R00342, EC 1.1.1.37). Catalysed by malate dehydrogenase: TTHA0536.

Further reactions
- Pyruvate <=> Phosphoenolpyruvate. ATP + Pyruvate + Orthophosphate <=> AMP + Phosphoenolpyruvate + Diphosphate (R00206, EC 2.7.9.1). Catalysed by pyruvate, orthophosphate dikinase: TTHA0663.
- Pyruvate <=> Phosphoenolpyruvate. ATP + Pyruvate + H2O <=> AMP + Phosphoenolpyruvate + Orthophosphate (R00199, EC 2.7.9.2). Catalysed by pyruvate, water dikinase: TTHA1500.
- Phosphoenolpyruvate => Pyruvate. ATP + Pyruvate <=> ADP + Phosphoenolpyruvate (R00200, EC 2.7.1.40). Catalysed by pyruvate kinase: TTHA0003.
- Acetyl phosphate => Acetate. Acetyl phosphate + H2O <=> Acetate + Orthophosphate (R00317, EC 3.6.1.7). Catalysed by acylphosphatase: TTHA0567.
- Acetate <=> Acetyl adenylate. ATP + Acetate <=> Diphosphate + Acetyl adenylate (R00316, EC 6.2.1.1). Catalysed by acetyl-CoA synthetase: TTHA1248, TTHA1249, TTHA1250, TTHA1285.
- Acetyl adenylate <=> Acetyl-CoA. Acetyl adenylate + CoA <=> AMP + Acetyl-CoA (R00236, EC 6.2.1.1). Catalysed by acetyl-CoA synthetase: TTHA1248, TTHA1249, TTHA1250, TTHA1285.
- Acetyl-CoA => Acetoacetyl-CoA. 2 Acetyl-CoA <=> CoA + Acetoacetyl-CoA (R00238, EC 2.3.1.9). Catalysed by acetyl-CoA C-acetyltransferase: TTHA0559.
- Acetyl-CoA => (R)-2-Hydroxybutane-1,2,4-tricarboxylate. Acetyl-CoA + H2O + 2-Oxoglutarate <=> (R)-2-Hydroxybutane-1,2,4-tricarboxylate + CoA (R00271, EC 2.3.3.14). Catalysed by homocitrate synthase: TTHA1914.
- Acetyl-CoA => (S)-Malate. (S)-Malate + CoA <=> Acetyl-CoA + H2O + Glyoxylate (R00472, EC 2.3.3.9). Catalysed by malate synthase: TTHA0506.
- (S)-Malate <=> Pyruvate. (S)-Malate + NAD+ <=> Pyruvate + CO2 + NADH + H+ (R00214, EC 1.1.1.38). Catalysed by malate dehydrogenase (oxaloacetate-decarboxylating): TTHA0520.
- Acetyl-CoA => Malonyl-CoA. ATP + Acetyl-CoA + HCO3- <=> ADP + Orthophosphate + Malonyl-CoA (R00742, EC 6.4.1.2). Catalysed by acetyl-CoA carboxylase, biotin carboxylase subunit: TTHA1123; acetyl-CoA carboxylase carboxyl transferase subunit alpha: TTHA1767; acetyl-CoA carboxylase carboxyl transferase subunit beta: TTHA1768; acetyl-CoA carboxylase biotin carboxyl carrier protein: TTHA1124.
- Acetyl-CoA => alpha-Isopropylmalate. alpha-Isopropylmalate + CoA <=> Acetyl-CoA + 3-Methyl-2-oxobutanoic acid + H2O (R01213, EC 2.3.3.13). Catalysed by 2-isopropylmalate synthase: TTHA1208, TTHA1210.
- (R)-Lactate => Pyruvate. (R)-Lactate + 2 Ferricytochrome c <=> Pyruvate + 2 Ferrocytochrome c + 2 H+ (R00197, EC 1.1.2.4). Catalysed by D-lactate dehydrogenase (cytochrome): TTHA0040.
- Oxaloacetate <=> Phosphoenolpyruvate. ATP + Oxaloacetate <=> ADP + Phosphoenolpyruvate + CO2 (R00341, EC 4.1.1.49). Catalysed by phosphoenolpyruvate carboxykinase (ATP): TTHA0278.
- Phosphoenolpyruvate => Pyruvate. Nucleoside triphosphate + Pyruvate <=> NDP + Phosphoenolpyruvate (R02320, EC 2.7.1.40). Catalysed by pyruvate kinase: TTHA0003.
- (S)-Malate <=> Fumarate. (S)-Malate <=> Fumarate + H2O (R01082, EC 4.2.1.2). Catalysed by fumarate hydratase, class II: TTHA0558.
- (S)-Lactate <=> Pyruvate. (S)-Lactate + NAD+ <=> Pyruvate + NADH + H+ (R00703, EC 1.1.1.27). Catalysed by L-lactate dehydrogenase: TTHA1113.
- Acetaldehyde <=> Acetyl-CoA. Acetaldehyde + CoA + NAD+ <=> Acetyl-CoA + NADH + H+ (R00228, EC 1.2.1.10). Catalysed by acetaldehyde dehydrogenase: TTHB247.
- (R)-S-Lactoylglutathione => (R)-Lactate. (R)-S-Lactoylglutathione + H2O <=> Glutathione + (R)-Lactate (R01736, EC 3.1.2.6). Catalysed by hydroxyacylglutathione hydrolase: TTHA0837, TTHA1623.

Modules complete in this genome
- CAM (Crassulacean acid metabolism), dark (M00168)
- Pyruvate oxidation, pyruvate => acetyl-CoA (M00307)
